BF_LR_Cellulose (itsamit/BovineGut): Arginine and proline metabolism
Organism: an organism or community that the file does not name
43 reactions and 30 genes.
The model file names no subsystems; reactions are grouped by the subsystem or pathway that their identifiers have in BiGG, VMH, KEGG or MetaCyc, so a group may be only a fragment of its pathway.

- L-Glutamate + ATP <=> L-Glutamyl 5-phosphate + ADP in the c0bf. ATP:L-glutamate 5-phosphotransferase (EC 2.7.2.11), encoded by fig|6666666.1032887.peg.59.
- NADPH + H+ + L-Glutamyl 5-phosphate => NADP + Phosphate + L-Glutamate5-semialdehyde in the c0bf. L glutamate 5 semialdehyde NADP plus 5 oxidoreductase phosphorylating (EC 1.2.1.41), encoded by fig|6666666.1032887.peg.4051.
- L-Glutamate5-semialdehyde => 1-Pyrroline-5-carboxylate + H2O + H+ in the c0bf. L-glutamate 5-semialdehyde dehydratase (spontaneous), encoded by unknown gene.
- NADP + L-Proline <=> NADPH + 2 H+ + 1-Pyrroline-5-carboxylate in the c0bf. L-Proline:NADP+ 5-oxidoreductase (EC 1.5.1.2), encoded by fig|6666666.1032887.peg.3006.
- NAD + L-Proline <=> NADH + 2 H+ + 1-Pyrroline-5-carboxylate in the c0bf. L-Proline:NAD+ 5-oxidoreductase (EC 1.5.1.2), encoded by fig|6666666.1032887.peg.3006.
- L-Glutamate + L-Glutamate5-semialdehyde => 2-Oxoglutarate + Ornithine in the c0bf. L-Ornithine:2-oxo-acid aminotransferase (EC 2.6.1.13), encoded by unknown gene.
- N-Acetylornithine + L-Glutamate <=> Ornithine + N-Acetyl-L-glutamate in the c0bf. N2-Acetyl-L-ornithine:L-glutamate N-acetyltransferase (EC 2.3.1.35), encoded by fig|6666666.1032887.peg.2484.
- Ornithine + H+ => Putrescine + CO2 in the c0bf. L ornithine carboxy lyase putrescine forming (EC 4.1.1.17), encoded by fig|6666666.1032887.peg.2964 or fig|6666666.1032887.peg.3898 or fig|6666666.1032887.peg.920.
- Ornithine + Carbamoylphosphate => Phosphate + H+ + Citrulline in the c0bf. Carbamoyl-phosphate:L-ornithine carbamoyltransferase (EC 2.1.3.3), encoded by fig|6666666.1032887.peg.2840.
- Acetyl-CoA + L-Glutamate => N-Acetyl-L-glutamate + CoA + H+ in the c0bf. Acetyl-CoA:L-glutamate N-acetyltransferase (EC 2.3.1.1), encoded by fig|6666666.1032887.peg.2484.
- Creatinine + H2O + H+ <=> N-Methylhydantoin + NH3 in the c0bf. Creatinine iminohydrolase (EC 3.5.4.1, 3.5.4.21), encoded by fig|6666666.1032887.peg.4036.
- 2,5-Dioxopentanoate + NH3 => 1-Pyrroline-4-hydroxy-2-carboxylate + H2O + H+ in the c0bf. 1-Pyrroline-4-hydroxy-2-carboxylate aminohydrolase (decyclizing) (EC 3.5.4.22), encoded by fig|6666666.1032887.peg.4034.
- gamma-glutamyl-gamma-butyraldehyde + H2O + NADP => gamma-Glutamyl-GABA + NADPH + 2 H+ in the c0bf. gamma-glutamyl-gamma aminobutyric acid dehydrogenase (EC 1.2.1.-), encoded by fig|6666666.1032887.peg.18.
- H2O + L-Arginine => Citrulline + NH3 in the c0bf. L-Arginine iminohydrolase (EC 3.5.3.6), encoded by fig|6666666.1032887.peg.3588 or fig|6666666.1032887.peg.3588.
- L-Arginine + H+ => Agmatine + CO2 in the c0bf. L arginine carboxy lyase agmatine forming (EC 4.1.1.19), encoded by fig|6666666.1032887.peg.2964 or fig|6666666.1032887.peg.772.
- H2O + Agmatine => N-Carbamoylputrescine + NH3 in the c0bf. Agmatine iminohydrolase (EC 3.5.3.12), encoded by fig|6666666.1032887.peg.874.
- H2O + L-Arginine => Ornithine + Urea in the c0bf. L-Arginine amidinohydrolase (EC 3.5.3.1), encoded by fig|6666666.1032887.peg.1537.
- 4-Aminobutanal + H2O + NADP => GABA + NADPH + 2 H+ in the c0bf. 4-Aminobutyraldehyde:NAD+ oxidoreductase (EC 1.2.1.3), encoded by fig|6666666.1032887.peg.4136.
- H2O + NAD + 4-Aminobutanal => NADH + 2 H+ + GABA in the c0bf. 4-aminobutanal:NAD+ 1-oxidoreductase (EC 1.2.1.-, 1.2.1.19, 1.2.1.3), encoded by fig|6666666.1032887.peg.4136 or fig|6666666.1032887.peg.18.
- H2O + NAD + gamma-glutamyl-gamma-butyraldehyde => NADH + 2 H+ + gamma-Glutamyl-GABA in the c0bf. rxn05126 (EC 1.2.1.-), encoded by fig|6666666.1032887.peg.18.
- N2-Succinyl-L-arginine + 2 H2O + 2 H+ => N2-Succinyl-L-ornithine + CO2 + 2 NH3 in the c0bf. N2-succinyl-L-arginine iminohydrolase (decarboxylating) (EC 2.6.1.69, 3.5.3.23), encoded by fig|6666666.1032887.peg.3588.
- n-acetylglutamyl-phosphate + NADPH + H+ => 2-Acetamido-5-oxopentanoate + NADP + Phosphate in the c0bf. N acetyl L glutamate 5 semialdehyde NADP plus 5 oxidoreductase phosphrylating (EC 1.2.1.38), encoded by fig|6666666.1032887.peg.2482.
- gamma-glutamyl-gamma-butyraldehyde + H2O + NADP => gamma-Glutamyl-GABA + NADPH + 2 H+ in the c0lr. gamma-glutamyl-gamma aminobutyric acid dehydrogenase (EC 1.2.1.-), encoded by fig|6666666.1104740.peg.1033.
- H2O + L-Arginine => NH3 + Citrulline in the c0lr. L-Arginine iminohydrolase (EC 3.5.3.6), encoded by fig|6666666.1104740.peg.1792 or fig|6666666.1104740.peg.1792.
- 4-Guanidinobutanamide + H2O => 4-Guanidinobutanoate + NH3 in the c0lr. 4-Guanidinobutanamide amidohydrolase (EC 3.5.1.4), encoded by fig|6666666.1104740.peg.418.
- H2O + 4-Guanidinobutanoate <=> GABA + Urea in the c0lr. 4-Guanidinobutanoate amidinohydrolase (EC 3.5.3.7), encoded by fig|6666666.1104740.peg.567.
- NADP + L-Proline <=> NADPH + 2 H+ + 1-Pyrroline-5-carboxylate in the c0lr. L-Proline:NADP+ 5-oxidoreductase (EC 1.5.1.2), encoded by fig|6666666.1104740.peg.482.
- NAD + L-Proline <=> NADH + 2 H+ + 1-Pyrroline-5-carboxylate in the c0lr. L-Proline:NAD+ 5-oxidoreductase (EC 1.5.1.2), encoded by fig|6666666.1104740.peg.482.
- Carbamoylphosphate + N-Acetylornithine => N-Acetyl-L-citrulline + Phosphate + H+ in the c0lr. carbamoyl-phosphate:N2-acetyl-L-ornithine carbamoyltransferase (EC 2.1.3.9), encoded by fig|6666666.1104740.peg.1201.
- 4-Aminobutanal + H2O + NAD => NADH + 2 H+ + GABA in the c0lr. 4-aminobutanal:NAD+ 1-oxidoreductase (EC 1.2.1.-, 1.2.1.19, 1.2.1.3), encoded by fig|6666666.1104740.peg.1033.
- H2O + NAD + gamma-glutamyl-gamma-butyraldehyde => NADH + 2 H+ + gamma-Glutamyl-GABA in the c0lr. rxn05126 (EC 1.2.1.-), encoded by fig|6666666.1104740.peg.1033.
- N2-Succinyl-L-arginine + 2 H2O + 2 H+ => N2-Succinyl-L-ornithine + CO2 + 2 NH3 in the c0lr. N2-succinyl-L-arginine iminohydrolase (decarboxylating) (EC 2.6.1.69, 3.5.3.23), encoded by fig|6666666.1104740.peg.1792.
- L-Glutamate + ATP <=> L-Glutamyl 5-phosphate + ADP in the c0lr. ATP:L-glutamate 5-phosphotransferase (EC 2.7.2.11), encoded by fig|6666666.1104740.peg.74.
- NADPH + H+ + L-Glutamyl 5-phosphate => NADP + L-Glutamate5-semialdehyde + Phosphate in the c0lr. L glutamate 5 semialdehyde NADP plus 5 oxidoreductase phosphorylating (EC 1.2.1.41), encoded by fig|6666666.1104740.peg.73.
- L-Glutamate5-semialdehyde => 1-Pyrroline-5-carboxylate + H2O + H+ in the c0lr. L-glutamate 5-semialdehyde dehydratase (spontaneous), encoded by unknown gene.
- L-Glutamate + L-Glutamate5-semialdehyde => 2-Oxoglutarate + Ornithine in the c0lr. L-Ornithine:2-oxo-acid aminotransferase (EC 2.6.1.13), encoded by unknown gene.
- 2-Oxoglutarate + N-Acetylornithine <=> L-Glutamate + 2-Acetamido-5-oxopentanoate in the c0lr. N2-Acetyl-L-ornithine:2-oxoglutarate aminotransferase (EC 2.6.1.11), no gene assigned.
- Acetyl-CoA + L-Glutamate => N-Acetyl-L-glutamate + CoA + H+ in the c0lr. Acetyl-CoA:L-glutamate N-acetyltransferase (EC 2.3.1.1), encoded by fig|6666666.1104740.peg.1513.
- N-Acetylornithine + L-Glutamate <=> Ornithine + N-Acetyl-L-glutamate in the c0lr. N2-Acetyl-L-ornithine:L-glutamate N-acetyltransferase (EC 2.3.1.35), encoded by fig|6666666.1104740.peg.1513.
- Ornithine + H+ => Putrescine + CO2 in the c0lr. L ornithine carboxy lyase putrescine forming (EC 4.1.1.17), encoded by fig|6666666.1104740.peg.135 or fig|6666666.1104740.peg.1258.
- Ornithine + Carbamoylphosphate => Phosphate + H+ + Citrulline in the c0lr. Carbamoyl-phosphate:L-ornithine carbamoyltransferase (EC 2.1.3.3), encoded by fig|6666666.1104740.peg.1516.
- ATP + N-Acetyl-L-glutamate <=> ADP + n-acetylglutamyl-phosphate in the c0lr. ATP:N-acetyl-L-glutamate 5-phosphotransferase (EC 2.7.2.8), no gene assigned.
- n-acetylglutamyl-phosphate + NADPH + H+ => 2-Acetamido-5-oxopentanoate + NADP + Phosphate in the c0lr. N acetyl L glutamate 5 semialdehyde NADP plus 5 oxidoreductase phosphrylating (EC 1.2.1.38), encoded by fig|6666666.1104740.peg.1512.